One subsystem of ecModel_batch (SysBioChalmers/EnzymeConstrained_humanModels), a genome-scale metabolic model of Homo sapiens: 64 reactions and 24 genes.

1. (arm)
   2 GSH + H2O2 → pmet_HMR_4120  (extracellular)
   Genes: GPX7 or PRDX1 or PRDX6 or PRDX5 or GPX8 or PRDX3 or GPX4 or PRDX2 or GPX2 or GPX3 or GPX1

2. (No1)
   4.1459e-07 prot_Q96SL4 + pmet_HMR_4120 → GSSG + 2 H2O  (extracellular)
   Genes: GPX7

3. (No2)
   2.9026e-07 prot_Q06830 + pmet_HMR_4120 → GSSG + 2 H2O  (extracellular)
   Genes: PRDX1

4. (No3)
   2.9026e-07 prot_P30041 + pmet_HMR_4120 → GSSG + 2 H2O  (extracellular)
   Genes: PRDX6

5. (No4)
   2.9026e-07 prot_P30044 + pmet_HMR_4120 → GSSG + 2 H2O  (extracellular)
   Genes: PRDX5

6. (No5)
   4.1459e-07 prot_Q8TED1 + pmet_HMR_4120 → GSSG + 2 H2O  (extracellular)
   Genes: GPX8

7. (No6)
   2.9026e-07 prot_P30048 + pmet_HMR_4120 → GSSG + 2 H2O  (extracellular)
   Genes: PRDX3

8. (No7)
   3.0525e-06 prot_P36969 + pmet_HMR_4120 → GSSG + 2 H2O  (extracellular)
   Genes: GPX4

9. (No8)
   2.9026e-07 prot_P32119 + pmet_HMR_4120 → GSSG + 2 H2O  (extracellular)
   Genes: PRDX2

10. (No9)
   4.1459e-07 prot_P18283 + pmet_HMR_4120 → GSSG + 2 H2O  (extracellular)
   Genes: GPX2

11. (No10)
   4.1459e-07 prot_P22352 + pmet_HMR_4120 → GSSG + 2 H2O  (extracellular)
   Genes: GPX3

12. (No11)
   4.1459e-07 prot_P07203 + pmet_HMR_4120 → GSSG + 2 H2O  (extracellular)
   Genes: GPX1

13. (arm)
   GSH + H2O → pmet_HMR_4176  (extracellular)
   Genes: GGT5 or GGT1 or GGT7

14. (No1)
   2.4155e-07 prot_P36269 + pmet_HMR_4176 → cys-gly + glutamate  (extracellular)
   Genes: GGT5

15. (arm)
   cys-gly + H2O → pmet_HMR_4329  (extracellular)
   Genes: LAP3 or NPEPPS

16. (No1)
   2.3481e-06 prot_P28838 + pmet_HMR_4329 → cysteine + glycine  (extracellular)
   Genes: LAP3

17. (No2)
   1.9701e-06 prot_P55786 + pmet_HMR_4329 → cysteine + glycine  (extracellular)
   Genes: NPEPPS

18. (No2)
   2.4155e-07 prot_P19440 + pmet_HMR_4176 → cys-gly + glutamate  (extracellular)
   Genes: GGT1

19. (No3)
   2.4155e-07 prot_Q9UJ14 + pmet_HMR_4176 → cys-gly + glutamate  (extracellular)
   Genes: GGT7

20. (No1)
   GSSG [cytosol] + H+ [cytosol] + NADH [cytosol] + 1.3228e-06 prot_P00390 [extracellular] → 2 GSH [cytosol] + NAD+ [cytosol]
   Genes: GSR

21. (arm)
   2 GSH + H2O2 → pmet_HMR_4116  (cytosol)
   Genes: GPX7 or PRDX1 or PRDX6 or PRDX5 or GPX8 or PRDX3 or GPX4 or PRDX2 or GPX2 or GPX3 or GPX1

22. (No1)
   pmet_HMR_4116 [cytosol] + 4.1459e-07 prot_Q96SL4 [extracellular] → GSSG [cytosol] + 2 H2O [cytosol]
   Genes: GPX7

23. (No2)
   pmet_HMR_4116 [cytosol] + 2.9026e-07 prot_Q06830 [extracellular] → GSSG [cytosol] + 2 H2O [cytosol]
   Genes: PRDX1

24. (No3)
   2.9026e-07 prot_P30041 [extracellular] + pmet_HMR_4116 [cytosol] → GSSG [cytosol] + 2 H2O [cytosol]
   Genes: PRDX6

25. (No4)
   pmet_HMR_4116 [cytosol] + 2.9026e-07 prot_P30044 [extracellular] → GSSG [cytosol] + 2 H2O [cytosol]
   Genes: PRDX5

26. (No5)
   pmet_HMR_4116 [cytosol] + 4.1459e-07 prot_Q8TED1 [extracellular] → GSSG [cytosol] + 2 H2O [cytosol]
   Genes: GPX8

27. (No6)
   pmet_HMR_4116 [cytosol] + 2.9026e-07 prot_P30048 [extracellular] → GSSG [cytosol] + 2 H2O [cytosol]
   Genes: PRDX3

28. (No7)
   pmet_HMR_4116 [cytosol] + 3.0525e-06 prot_P36969 [extracellular] → GSSG [cytosol] + 2 H2O [cytosol]
   Genes: GPX4

29. (No8)
   pmet_HMR_4116 [cytosol] + 2.9026e-07 prot_P32119 [extracellular] → GSSG [cytosol] + 2 H2O [cytosol]
   Genes: PRDX2

30. (No9)
   pmet_HMR_4116 [cytosol] + 4.1459e-07 prot_P18283 [extracellular] → GSSG [cytosol] + 2 H2O [cytosol]
   Genes: GPX2

31. (No10)
   pmet_HMR_4116 [cytosol] + 4.1459e-07 prot_P22352 [extracellular] → GSSG [cytosol] + 2 H2O [cytosol]
   Genes: GPX3

32. (No11)
   pmet_HMR_4116 [cytosol] + 4.1459e-07 prot_P07203 [extracellular] → GSSG [cytosol] + 2 H2O [cytosol]
   Genes: GPX1

33. (arm)
   GSH + H2O → pmet_HMR_4175  (cytosol)
   Genes: GGT5 or GGT1 or GGT7

34. (No1)
   pmet_HMR_4175 [cytosol] + 2.4155e-07 prot_P36269 [extracellular] → cys-gly [cytosol] + glutamate [cytosol]
   Genes: GGT5

35. (arm)
   cys-gly + H2O → pmet_HMR_4328  (cytosol)
   Genes: LAP3 or NPEPPS

36. (No1)
   pmet_HMR_4328 [cytosol] + 2.3481e-06 prot_P28838 [extracellular] → cysteine [cytosol] + glycine [cytosol]
   Genes: LAP3

37. (No1)
   ATP [cytosol] + cysteine [cytosol] + glutamate [cytosol] + 3.3875e-05 prot_P48506 [extracellular] + 3.3875e-05 prot_P48507 [extracellular] → ADP [cytosol] + gamma-glutamyl-cysteine [cytosol] + H+ [cytosol] + Pi [cytosol]
   Genes: GCLC and GCLM

38. (No1)
   ATP [cytosol] + gamma-glutamyl-cysteine [cytosol] + glycine [cytosol] + 1.7715e-05 prot_P48637 [extracellular] → ADP [cytosol] + GSH [cytosol] + H+ [cytosol] + Pi [cytosol]
   Genes: GSS

39. (arm)
   alanine + GSH → pmet_HMR_8769  (cytosol)
   Genes: GGT5 or GGT1 or GGT7

40. (No1)
   2.4155e-07 prot_P36269 [extracellular] + pmet_HMR_8769 [cytosol] → (5-L-glutamyl)-L-amino acid [extracellular] + cys-gly [extracellular]
   Genes: GGT5

41. (No1)
   (5-L-glutamyl)-L-amino acid [extracellular] + 1.5179e-05 prot_O75223 [extracellular] → 5-oxoproline [cytosol] + alanine [cytosol]
   Genes: GGCT

42. (No1)
   5-oxoproline [cytosol] + ATP [cytosol] + 2 H2O [cytosol] + 0.0023742 prot_O14841 [extracellular] → ADP [cytosol] + glutamate [cytosol] + H+ [cytosol] + Pi [cytosol]
   Genes: OPLAH

43. (No2)
   2.4155e-07 prot_P19440 [extracellular] + pmet_HMR_8769 [cytosol] → (5-L-glutamyl)-L-amino acid [extracellular] + cys-gly [extracellular]
   Genes: GGT1

44. (No3)
   2.4155e-07 prot_Q9UJ14 [extracellular] + pmet_HMR_8769 [cytosol] → (5-L-glutamyl)-L-amino acid [extracellular] + cys-gly [extracellular]
   Genes: GGT7

45. (No1)
   gamma-glutamyl-cysteine [cytosol] + 1.5179e-05 prot_O75223 [extracellular] → 5-oxoproline [cytosol] + cysteine [cytosol]
   Genes: GGCT

46. (No2)
   pmet_HMR_4328 [cytosol] + 1.9701e-06 prot_P55786 [extracellular] → cysteine [cytosol] + glycine [cytosol]
   Genes: NPEPPS

47. (No2)
   pmet_HMR_4175 [cytosol] + 2.4155e-07 prot_P19440 [extracellular] → cys-gly [cytosol] + glutamate [cytosol]
   Genes: GGT1

48. (No3)
   pmet_HMR_4175 [cytosol] + 2.4155e-07 prot_Q9UJ14 [extracellular] → cys-gly [cytosol] + glutamate [cytosol]
   Genes: GGT7

49. (No1)
   GSSG [mitochondria] + H+ [mitochondria] + NADH [mitochondria] + 1.3228e-06 prot_P00390 [extracellular] → 2 GSH [mitochondria] + NAD+ [mitochondria]
   Genes: GSR

50. (arm)
   2 GSH + H2O2 → pmet_HMR_4121  (mitochondria)
   Genes: GPX7 or PRDX1 or PRDX6 or PRDX5 or GPX8 or PRDX3 or GPX4 or PRDX2 or GPX2 or GPX3 or GPX1

51. (No1)
   4.1459e-07 prot_Q96SL4 [extracellular] + pmet_HMR_4121 [mitochondria] → GSSG [mitochondria] + 2 H2O [mitochondria]
   Genes: GPX7

52. (No2)
   2.9026e-07 prot_Q06830 [extracellular] + pmet_HMR_4121 [mitochondria] → GSSG [mitochondria] + 2 H2O [mitochondria]
   Genes: PRDX1

53. (No3)
   2.9026e-07 prot_P30041 [extracellular] + pmet_HMR_4121 [mitochondria] → GSSG [mitochondria] + 2 H2O [mitochondria]
   Genes: PRDX6

54. (No4)
   2.9026e-07 prot_P30044 [extracellular] + pmet_HMR_4121 [mitochondria] → GSSG [mitochondria] + 2 H2O [mitochondria]
   Genes: PRDX5

55. (No5)
   4.1459e-07 prot_Q8TED1 [extracellular] + pmet_HMR_4121 [mitochondria] → GSSG [mitochondria] + 2 H2O [mitochondria]
   Genes: GPX8

56. (No6)
   2.9026e-07 prot_P30048 [extracellular] + pmet_HMR_4121 [mitochondria] → GSSG [mitochondria] + 2 H2O [mitochondria]
   Genes: PRDX3

57. (No7)
   3.0525e-06 prot_P36969 [extracellular] + pmet_HMR_4121 [mitochondria] → GSSG [mitochondria] + 2 H2O [mitochondria]
   Genes: GPX4

58. (No8)
   2.9026e-07 prot_P32119 [extracellular] + pmet_HMR_4121 [mitochondria] → GSSG [mitochondria] + 2 H2O [mitochondria]
   Genes: PRDX2

59. (No9)
   4.1459e-07 prot_P18283 [extracellular] + pmet_HMR_4121 [mitochondria] → GSSG [mitochondria] + 2 H2O [mitochondria]
   Genes: GPX2

60. (No10)
   4.1459e-07 prot_P22352 [extracellular] + pmet_HMR_4121 [mitochondria] → GSSG [mitochondria] + 2 H2O [mitochondria]
   Genes: GPX3

61. (No11)
   4.1459e-07 prot_P07203 [extracellular] + pmet_HMR_4121 [mitochondria] → GSSG [mitochondria] + 2 H2O [mitochondria]
   Genes: GPX1

62. (No1)
   formylglutathione [cytosol] + H+ [cytosol] + NADH [cytosol] + 5.4466e-07 prot_P11766 [extracellular] → hydroxymethylglutathione [cytosol] + NAD+ [cytosol]
   Genes: ADH5

63. (reversible) (No1)
   hydroxymethylglutathione [cytosol] + NAD+ [cytosol] + 1.5288e-07 prot_P11766 [extracellular] → formylglutathione [cytosol] + H+ [cytosol] + NADH [cytosol]
   Genes: ADH5

64. (No1)
   formylglutathione [cytosol] + H2O [cytosol] + 4.9374e-08 prot_P10768 [extracellular] → formate [cytosol] + GSH [cytosol] + H+ [cytosol]
   Genes: ESD

Genes: GSR, OPLAH, ADH5, ESD, GPX7, PRDX1, PRDX6, PRDX5, GPX8, PRDX3, GPX4, PRDX2, GPX2, GPX3, GPX1, GGT5, GGT1, GGT7, GCLC, GCLM, GSS, LAP3, NPEPPS, GGCT

Subsystem: Glutathione metabolism